Path2Models BMID000000141535: Isoquinoline alkaloid biosynthesis
Organism: Sulfolobus islandicus (strain M.14.25 / Kamchatka #1)
2 reactions and 3 genes.
The model assigns no subsystems; reactions are grouped by the KEGG pathway of their KEGG reaction, so a group may be only a fragment of its pathway. Arrows are two-way because the pipeline did not curate directions.

1. L-tyrosine:2-oxoglutarate aminotransferase, EC 2.6.1.1, 2.6.1.5, 2.6.1.57, 2.6.1.9
   2-oxoglutarate + L-tyrosine zwitterion ⇌ 3-(4-hydroxyphenyl)pyruvate + L-glutamate  (intracellular)
   Genes: M1425_RS06535 or hisC or M1425_RS08265

2. L-Tyrosine:oxygen oxidoreductase (deaminating), EC 1.4.3.2
   H(+) + H2O + dioxygen + L-tyrosine zwitterion ⇌ H(+) + NH4(+) + 3-(4-hydroxyphenyl)pyruvate + hydrogen peroxide  (intracellular)
   Genes: M1425_RS06535 or hisC or M1425_RS08265